AGORA2 Escherichia coli MP021017 3: Ubiquinone and other terpenoid-quinone biosynthesis
Organism: Escherichia coli MP021017 3
28 reactions and 17 genes.

reaction | equation | compartment | EC | gene rule | PMID
oxidoreductase | 2-Octaprenyl-3-methyl-6-methoxy-1,4-benzoquinone + NADPH + O2 → H2O + NADP+ + 2-Octaprenyl-3-methyl-5-hydroxy-6-methoxy-1,4-benzoquinone | cytosol | 1.14.13.- | 1116059.3.834_16.peg | -
3-demethylubiquinone-9 3-o-methyltransferase | S-Adenosyl-L-methionine + 2-Octaprenyl-3-methyl-5-hydroxy-6-methoxy-1,4-benzoquinone ⇌ S-Adenosyl-L-homocysteine + Ubiquinone-8 | cytosol | 2.1.1.64 | 1116059.3.2656_11.peg or 1116059.3.2656_11.peg | -
S-adenosylmethione,2-demthylmenaquinone methyltransferase (menaquinone 7) | S-Adenosyl-L-homocysteine + Menaquinol 7 + NADP+ → 2-Demethylmenaquinone 7 + S-Adenosyl-L-methionine + NADPH | cytosol | - | - | -
1,4-dihydroxy-2-naphthoate polyprenyltransferase | 2-Demethylmenaquinone 7 + CO2 + NADH + Diphosphate → 1,4-Dihydroxy-2-naphthoate + all-trans-Heptaprenyl diphosphate + NAD+ | cytosol | 2.5.1.74 | - | -
1,4-dihydroxy-2-naphthoate octaprenyltransferase | 1,4-Dihydroxy-2-naphthoate + all-trans-Octaprenyl diphosphate → 2-Demethylmenaquinone 8 + CO2 + H+ + Diphosphate | cytosol | - | 1116059.3.4643.peg | -
S-adenosylmethione:2-demthylmenaquinone methyltransferase (menaquinone 8) | 2-Demethylmenaquinone 8 + S-Adenosyl-L-methionine ⇌ S-Adenosyl-L-homocysteine + H+ + Menaquinone 8 | cytosol | - | 1116059.3.4542.peg | -
1,4-dihydroxy-2-naphthoate octaprenyltransferase | 1,4-Dihydroxy-2-naphthoate + H+ + all-trans-Octaprenyl diphosphate → 2-Demethylmenaquinol 8 + CO2 + Diphosphate | cytosol | 2.5.1.74 | - | -
S-adenosylmethione:2-demthylmenaquinole methyltransferase (menaquinone 8) | 2-Demethylmenaquinol 8 + S-Adenosyl-L-methionine → S-Adenosyl-L-homocysteine + H+ + Menaquinol 8 | cytosol | 2.1.1.163 | - | -
3-Dimethylubiquinonol 3-methyltransferase | 2-Octaprenyl-3-methyl-5-hydroxy-6-methoxy-1,4-benzoquinol + S-Adenosyl-L-methionine → S-Adenosyl-L-homocysteine + H+ + Ubiquinol-8 | cytosol | 2.1.1.64 | - | -
2-octaprenyl-6-hydroxyphenol methylase | 2-Octaprenyl-6-hydroxyphenol + S-Adenosyl-L-methionine → 2-Octaprenyl-6-methoxyphenol + S-Adenosyl-L-homocysteine + H+ | cytosol | 2.1.1.222, 2.1.1.64 | 1116059.3.2656_11.peg or 1116059.3.2656_11.peg | -
2-octaprenyl-6-methoxyphenol hydroxylase | 2-Octaprenyl-6-methoxyphenol + O2 → 2-Octaprenyl-6-methoxy-1,4-benzoquinone + H2O | cytosol | 1.14.13.- | 1116059.3.3482.peg | -
2-octaprenyl-6-methoxyphenol hydroxylase (anaerobic) | 2-Octaprenyl-6-methoxyphenol + 2 ATP + 3 H2O + NAD+ → 2-Octaprenyl-6-methoxy-1,4-benzoquinol + 2 ADP + 3 H+ + NADH + 2 phosphate | cytosol | 1.14.13.- | - | -
2-Octaprenyl-6-methoxy-benzoquinol methylase | 2-Octaprenyl-6-methoxy-1,4-benzoquinol + S-Adenosyl-L-methionine → 2-Octaprenyl-3-methyl-6-methoxy- 1,4-benzoquinol + S-Adenosyl-L-homocysteine + H+ | cytosol | 2.1.1.201 | - | -
2-Octaprenyl-3-methyl-6-methoxy-1,4-benzoquinol hydroxylase (anaerobic) | 2-Octaprenyl-3-methyl-6-methoxy- 1,4-benzoquinol + 2 ATP + 3 H2O + NAD+ → 2-Octaprenyl-3-methyl-5-hydroxy-6-methoxy-1,4-benzoquinol + 2 ADP + 3 H+ + NADH + 2 phosphate | cytosol | 1.14.13.- | - | -
Chorismate pyruvate lyase | chorismate → 4-hydroxybenzoate + Pyruvate | cytosol | 4.1.3.40 | 1116059.3.4755_1.peg | -
Hydroxybenzoate octaprenyltransferase | 4-hydroxybenzoate + all-trans-Octaprenyl diphosphate → 3-Octaprenyl-4-hydroxybenzoate + Diphosphate | cytosol | 2.5.1.39 | 1116059.3.4756_4.peg | -
Octaprenyl-hydroxybenzoate decarboxylase | 3-Octaprenyl-4-hydroxybenzoate + H+ → 2-Octaprenylphenol + CO2 | cytosol | 4.1.1.- | 1116059.3.4550_6.peg | -
R04987 | 2-Octaprenylphenol + H+ + NADPH + O2 → 2-Octaprenyl-6-hydroxyphenol + H2O + NADP+ | cytosol | 1.14.13.- | 1116059.3.3481.peg | -
2-Octaprenylphenol hydroxylase (anaerobic) | 2-Octaprenylphenol + 2 ATP + 3 H2O + NAD+ → 2-Octaprenyl-6-hydroxyphenol + 2 ADP + 3 H+ + NADH + 2 phosphate | cytosol | - | - | -
2 succinyl 6 hydroxy 2 4 cyclohexadiene 1 carboxylate synthase | 2-Oxoglutarate + H+ + Isochorismate ⇌ 2-Succinyl-6-hydroxy-2,4-cyclohexadiene-1-carboxylate + CO2 + Pyruvate | cytosol | 4.2.99.20, 2.2.1.9 | - | -
O-succinylbenzoate-CoA synthase | 2-Succinyl-6-hydroxy-2,4-cyclohexadiene-1-carboxylate → H2O + o-Succinylbenzoate | cytosol | 4.2.1.- | 1116059.3.2689.peg | -
o-succinylbenzoate-CoA ligase | ATP + CoA + o-Succinylbenzoate → AMP + Diphosphate + O-Succinylbenzoyl-CoA | cytosol | 6.2.1.26 | 1116059.3.2688.peg | -
1,4-dihydroxy-2-naphthoyl-CoA synthase | H+ + O-Succinylbenzoyl-CoA → 1,4-Dihydroxy-2-naphthoyl-CoA + H2O | cytosol | - | ECMP0210173_RS13640 | -
1,4-dihydroxy-2-naphthoyl-CoA hydrolase | 1,4-Dihydroxy-2-naphthoyl-CoA + H2O → CoA + 1,4-Dihydroxy-2-naphthoate + H+ | cytosol | - | 1116059.3.2002.peg | -
naphthoate synthase | O-Succinylbenzoyl-CoA → CoA + 1,4-Dihydroxy-2-naphthoate | cytosol | 4.1.3.36 | 1116059.3.2690.peg | -
isochorismate synthase | chorismate ⇌ Isochorismate | cytosol | 5.4.99.6 | 1116059.3.2693.peg | -
2-succinyl-5-enolpyruvyl-6-hydroxy-3-cyclohexene-1-carboxylic-acid synthase | 2-Oxoglutarate + H+ + Isochorismate → 2-Succinyl-5-enolpyruvyl-6-hydroxy-3-cyclohexene-1-carboxylate + CO2 | cytosol | 2.2.1.9 | 1116059.3.2692.peg | -
2-succinyl-6-hydroxy-2,4-cyclohexadiene-1-carboxylate synthase | 2-Succinyl-5-enolpyruvyl-6-hydroxy-3-cyclohexene-1-carboxylate → 2-Succinyl-6-hydroxy-2,4-cyclohexadiene-1-carboxylate + Pyruvate | cytosol | 4.2.99.20 | 1116059.3.2691.peg | -

Genes: 1116059.3.834_16.peg, 1116059.3.3482.peg, 1116059.3.4542.peg, 1116059.3.4755_1.peg, 1116059.3.4643.peg, ECMP0210173_RS13640, 1116059.3.2656_11.peg, 1116059.3.4756_4.peg, 1116059.3.2693.peg, 1116059.3.2002.peg, 1116059.3.3481.peg, 1116059.3.2690.peg, 1116059.3.4550_6.peg, 1116059.3.2692.peg, 1116059.3.2691.peg, 1116059.3.2688.peg, 1116059.3.2689.peg